A KEGG organism pathway
Organism: Anaerotignum propionicum (Prokaryotes > Bacteria > Clostridia > Anaerotignum)
Projected from a reference pathway through KEGG orthologs, so not all of it need apply to this organism.

Reactions:
- Hydrogen sulfide => L-Cysteine. O-Acetyl-L-serine + Hydrogen sulfide <=> L-Cysteine + Acetate (R00897, EC 2.5.1.47). Catalysed by cysteine synthase: cysK1_1 (CPRO_10150), mccA (CPRO_10200), cysK1_2 (CPRO_10320), cysK1_3 (CPRO_27670).

This pathway is Sulfur cycle - Anaerotignum propionicum.
KEGG pathway cpro01320
Class: Pathway map

Sulfur is one of the six most common chemical elements CHNOPS that constitute living organisms. This map shows a biogeochemical cycle of sulfur compounds and how different microorganisms are responsible for chemical transformations under different environments including atmospheric, hydrospheric and lithospheric environments. Details of chemical reactions and responsible enzymes are shown in map00920 for Sulfur metabolism. Here chemical transformations are represented by KEGG modules, including sulfur reduction from elemental sulfur to hydrogen sulfide by sulfur-reducing bacteria and archaea, sulfide oxidation from hydrogen sulfide to elemental sulfur by sulfur-oxidizing phototrophs, sulfur oxidataion from thiosulfate to sulfate by sulfur-oxidizing chemotrophs, dissimilatory sulfate reduction by sulfate-reducing bacteria and archaea, and assimilatory sulfate reduction by both prokaryotes and eukaryotes excluding animals.

Modules complete in this genome:
- Cysteine biosynthesis, serine => cysteine (M00021)
